Glycolysis / Gluconeogenesis in Granulicatella elegans ATCC 700633
Subsystem of EMBL GEMs Granulicatella elegans ATCC 700633, a genome-scale metabolic model of Granulicatella elegans ATCC 700633. It holds 20 reactions and 28 genes.
The model file names no subsystems; reactions are grouped by the subsystem or pathway that their identifiers have in BiGG, VMH, KEGG or MetaCyc, so a group may be only a fragment of its pathway.

1. Enolase (ENO), EC 4.2.1.11
   D-Glycerate 2-phosphate ⇌ H2O + Phosphoenolpyruvate  (cytosol)
   Genes: WP_006703959.1

2. Pyruvate kinase (PYK), EC 2.7.1.40
   ADP + H+ + Phosphoenolpyruvate → ATP + Pyruvate  (cytosol)
   Genes: WP_006702862.1

3. L-lactate dehydrogenase (LDH_L), EC 1.1.1.27
   L-Lactate + NAD+ ⇌ H+ + NADH + Pyruvate  (cytosol)
   Genes: WP_006703322.1

4. Pyruvate dehydrogenase (PDH), EC 2.3.1.12
   CoA + NAD+ + Pyruvate → Acetyl-CoA + CO2 + NADH  (cytosol)
   Genes: (WP_006702450.1 and WP_006702451.1 and WP_006702452.1) or (WP_006702449.1 and WP_006702450.1 and WP_006702451.1 and WP_006702452.1)

5. Glucose 6 phosphate isomerase (G6PI3), EC 5.3.1.9
   Beta D glucose 6 phosphate ⇌ D-Fructose 6-phosphate  (cytosol)

6. Phosphofructokinase (PFK), EC 2.7.1.11
   ATP + D-Fructose 6-phosphate → ADP + D-Fructose 1,6-bisphosphate + H+  (cytosol)
   Genes: WP_006702863.1

7. Fructose-bisphosphate aldolase (FBA), EC 4.1.2.13
   D-Fructose 1,6-bisphosphate ⇌ Dihydroxyacetone phosphate + Glyceraldehyde 3-phosphate  (cytosol)
   Genes: WP_006703343.1

8. Triose-phosphate isomerase (TPI), EC 5.3.1.1
   Dihydroxyacetone phosphate ⇌ Glyceraldehyde 3-phosphate  (cytosol)
   Genes: WP_006703148.1 or WP_040507405.1

9. Glyceraldehyde-3-phosphate dehydrogenase (GAPD), EC 1.2.1.59
   Glyceraldehyde 3-phosphate + NAD+ + Phosphate ⇌ 3-Phospho-D-glyceroyl phosphate + H+ + NADH  (cytosol)
   Genes: WP_006703955.1

10. Phosphoglycerate kinase (PGK), EC 2.7.2.3
   3-Phospho-D-glycerate + ATP ⇌ 3-Phospho-D-glyceroyl phosphate + ADP  (cytosol)
   Genes: WP_006703956.1

11. Glucose-6-phosphate isomerase (PGI), EC 5.3.1.9
   D-Glucose 6-phosphate ⇌ D-Fructose 6-phosphate  (cytosol)
   Genes: WP_006702337.1

12. Glycine-cleavage complex (GCCc), EC 1.8.1.4
   NAD+ + Dihydrolipolprotein → H+ + NADH + Lipoylprotein  (cytosol)
   Genes: WP_006702452.1 or WP_020991277.1

13. Phosphoglycerate mutase (PGM), EC 5.4.2.12
   D-Glycerate 2-phosphate ⇌ 3-Phospho-D-glycerate  (cytosol)
   Genes: WP_006703941.1 or WP_006703946.1

14. Glucose-6-phosphate phosphatase (G6PP), EC 3.1.3.9
   D-Glucose 6-phosphate + H2O → D-Glucose + Phosphate  (cytosol)
   Genes: WP_006702296.1 or WP_006703319.1

15. Hexokinase (D-glucose:ATP) (HEX1), EC 2.7.1.2
   ATP + D-Glucose → ADP + D-Glucose 6-phosphate + H+  (cytosol)
   Genes: WP_006703334.1 or WP_020991389.1

16. 1,4-alpha-glucan branching enzyme (glycogen -> bglycogen) (GLBRAN2), EC 2.4.1.18
   Glycogen → Branching glycogen  (cytosol)
   Genes: WP_006702428.1

17. Glycogen phosphorylase (GLCP2), EC 2.4.1.1
   Branching glycogen + Phosphate → D-Glucose 1-phosphate  (cytosol)
   Genes: WP_006702421.1 or WP_006703609.1

18. Glucose-1-phosphate adenylyltransferase (GLGC), EC 2.7.7.27
   ATP + D-Glucose 1-phosphate + H+ → ADPglucose + Diphosphate  (cytosol)
   Genes: WP_006702430.1 or WP_020991383.1

19. Glycogen synthase (ADPGlc) (GLCS1), EC 2.4.1.21
   ADPglucose → ADP + Glycogen + H+  (cytosol)
   Genes: WP_020991367.1 or WP_020991386.1

20. Glycogen phosphorylase (GLCP)
   Glycogen + Phosphate → D-Glucose 1-phosphate  (cytosol)
   Genes: WP_006702421.1 or WP_006702428.1 or WP_006703609.1